One subsystem of AGORA2 Escherichia coli TA124, a genome-scale metabolic model of Escherichia coli TA124, version 2.01: 10 reactions and 12 genes.

reaction | equation | compartment | EC | gene rule | PMID
acetyl-CoA C-acyltransferase (butanoyl-CoA) (r) | Acetyl-CoA + Butanoyl-CoA ⇌ 3-Oxohexanoyl-CoA + CoA | cytosol | 2.3.1.16 | (ESRG_RS08300 or ESRG_RS01045 or ESRG_RS03175) or (ESRG_RS08300 or ESRG_RS01045 or ESRG_RS20155 or ESRG_RS03175) | -
acetyl-CoA C-acyltransferase (hexanoyl-CoA) (r) | Acetyl-CoA + Hexanoyl-CoA (n-C6:0CoA) ⇌ 3-Oxooctanoyl-CoA + CoA | cytosol | 2.3.1.16 | ESRG_RS08300 or ESRG_RS01045 or ESRG_RS03175 | -
acetyl-CoA C-acyltransferase (octanoyl-CoA) (r) | Acetyl-CoA + Octanoyl-CoA (n-C8:0CoA) ⇌ 3-Oxodecanoyl-CoA + CoA | cytosol | 2.3.1.16 | ESRG_RS01045 or ESRG_RS03175 or ESRG_RS08300 | -
acetyl-CoA C-acyltransferase (decanoyl-CoA) (r) | Acetyl-CoA + Decanoyl-CoA (n-C10:0CoA) ⇌ 3-Oxododecanoyl-CoA + CoA | cytosol | 2.3.1.16 | ESRG_RS08300 or ESRG_RS01045 or ESRG_RS03175 | -
acetyl-CoA C-acyltransferase (dodecanoyl-CoA) (r) | Acetyl-CoA + Dodecanoyl-CoA (n-C12:0CoA) ⇌ 3-Oxotetradecanoyl-CoA + CoA | cytosol | 2.3.1.16 | ESRG_RS08300 or ESRG_RS01045 or ESRG_RS03175 | -
acetyl-CoA C-acyltransferase (tetradecanoyl-CoA) (r) | Acetyl-CoA + Tetradecanoyl-CoA (n-C14:0CoA) ⇌ 3-oxopalmitoyl-CoA(4-) + CoA | cytosol | 2.3.1.16 | ESRG_RS08300 or ESRG_RS03175 or ESRG_RS01045 | -
Acetyl Coenzyme A Acp Transacylase | acyl carrier protein + Acetyl-CoA ⇌ Acetyl-ACP + CoA | cytosol | 2.3.1.38 | ESRG_RS16670 and (ESRG_RS17010 or ESRG_RS17015 or ESRG_RS16650) | -
Butyrobetainyl-CoA conversion to crotonobetainyl-CoA | gamma-butyrobetainyl-CoA + NAD+ ⇌ crotonobetainyl-CoA + H+ + NADH | cytosol | - | - | -
crotonobetainyl-CoA: carnitine CoA transferase | L-Carnitine + crotonobetainyl-CoA ⇌ L-Carnitinyl-CoA + crotonobetaine | cytosol | 2.8.3.21 | ESRG_RS15275 | -
Malonyl Coenzyme A-Acp Transacylase | acyl carrier protein + Malonyl-CoA ⇌ CoA + Malonyl-[acyl-carrier protein] | cytosol | 2.3.1.85 | ESRG_RS16665 or ESRG_RS17005 or ESRG_RS24650 | -

Genes: ESRG_RS08300, ESRG_RS01045, ESRG_RS03175, ESRG_RS20155, ESRG_RS16670, ESRG_RS17010, ESRG_RS17015, ESRG_RS16650, ESRG_RS15275, ESRG_RS16665, ESRG_RS17005, ESRG_RS24650

Subsystem: Fatty acid oxidation